Lysine biosynthesis in an organism or community that the file does not name
Subsystem of GCF_964248195.1 (pascalaldo/bigg_models_data), a genome-scale metabolic model of an organism or community that the file does not name. It holds 4 reactions and 3 genes.
The model file names no subsystems; reactions are grouped by the subsystem or pathway that their identifiers have in BiGG, VMH, KEGG or MetaCyc, so a group may be only a fragment of its pathway.

reaction | equation | compartment | EC | gene rule | PMID
DHDPRx_r: Dihydrodipicolinate reductase (NADH) reversible | 2,3-Dihydrodipicolinate + H+ + NADH -> NAD+ + 2,3,4,5-Tetrahydrodipicolinate | cytosol | 1.3.1.26 | CLOINNGCF_964248195_02970 | -
THPAT: L-2,3,4,5-tetrahydrodipicolinate N2-acetyltransferase | Acetyl-CoA + H2O + 2,3,4,5-Tetrahydrodipicolinate <-> CoA + N-Acetyl-L-2-amino-6-oxopimelate | cytosol | 2.3.1.-, 2.3.1.89 | CLOINNGCF_964248195_02965 | -
ADAPAT: E N-acetyl-L,L-diaminopimelate aminotransferase | L-Glutamate + N-Acetyl-L-2-amino-6-oxopimelate <-> 2-Oxoglutarate + N6-Acetyl-LL-2,6-diaminoheptanedioate | cytosol | 2.6.1.- | - | -
DAPDA: N-acetyl-L,L-diaminopimelate deacetylase | H2O + N6-Acetyl-LL-2,6-diaminoheptanedioate <-> LL-2,6-Diaminoheptanedioate + Acetate | cytosol | 3.5.1.47 | CLOINNGCF_964248195_02995 | -